Exchange in Zymomonas mobilis subsp. mobilis ZM4 = ATCC 31821
Subsystem of iZM4_478 (danlab-uw/zmRBA), a genome-scale metabolic model of Zymomonas mobilis subsp. mobilis ZM4 = ATCC 31821. It holds 93 reactions.

Boundary reactions, extracellular, leaves the system: 3-Dehydroquinate; 3-Dehydroshikimate; 4-Hydroxybenzoate; Acetate; Acetaldehyde; (S)-acetoin; Adenine; N-Acetyl-D-glucosamine(anhydrous)N-Acetylmuramic acid; L-Arginine; L-Asparagine; L-Aspartate; butanesulfonate; Cadmium; Cys-Gly; Choline; Co2+; Cu+; Cyanate; Ethanolamine; ethanesulfonate; Ethanol; Formaldehyde; Fe3+; D-Fructose; D-Glucono-1,5-lactone; sn-Glycero-3-phosphocholine; sn-Glycero-3-phosphoethanolamine; Glycerophosphoglycerol; sn-Glycero-3-phospho-1-inositol; Glycerophosphoserine; D-Galactose; beta D-Galactose; Glycolaldehyde; GDP; D-Gluconate; L-Glutamine; L-Glutamate; Glycerol; Glycerol 3-phosphate; Reduced glutathione; GTP; H2; Hydrogen sulfide; myo-Inositol; Isethionic acid; KDO(2)-lipid IV(A); D-Lactate; L-alanine-D-glutamate; L-alanine-D-glutamate-meso-2,6-diaminoheptanedioate; L-alanine-D-glutamate-meso-2,6-diaminoheptanedioate-D-alanine; L-alanine-L-glutamate; Levan; L-Lysine; Methanol; myo-Inositol hexakisphosphate; Mn2+; methanesulfonate; Nitrogen; Nitrous oxide; nickel; NMN; Nitric oxide; O2; D-Sorbitol; L-Serine; Shikimate; sulfur dioxide; Succinate; Sucrose; sulfoacetate; D-Xylose; Zinc; Fumerate.
Boundary reactions, extracellular, both ways: Biotin; Calcium; Chloride; CO2; Fe2+; H+; H2O; potassium; magnesium; Molybdate; Sodium; Ammonium; Phosphate; (R)-Pantothenate; Sulfate; Thiamin.
Boundary reactions, extracellular, enters the system: D-Glucose.
Boundary reactions, cytoplasm, leaves the system: p-Cresol; S-Adenosyl-4-methylthio-2-oxobutanoate; 5'-Deoxyadenosine.